Degradation of aromatic compounds - Avibacterium paragallinarum
KEGG pathway apag01220
Organism: Avibacterium paragallinarum (Prokaryotes > Bacteria > other Gammaproteobacteria > Avibacterium)
The steps and any description are KEGG's general ones. This genome's genes are matched to them by orthology.
Class: Pathway map

Microorganisms are known to be capable of degrading diverse chemical substances including man-made chemicals in the environment that are mostly aromatic compounds. This diagram illustrates combination patterns of reaction modules for biodegradation of aromatic compounds, consisting of three main types of ring dihydroxylation modules, followed by meta- or ortho-cleavage modules, together with an optional preprocessing module for converting methyl group to carboxyl group on the aromatic ring.

## Reactions
Acetaldehyde => Acetyl-CoA. Acetaldehyde + CoA + NAD+ <=> Acetyl-CoA + NADH + H+ (R00228, EC 1.2.1.10). Catalysed by acetaldehyde dehydrogenase / alcohol dehydrogenase: EIA51_08485.
Phenol => 4-Hydroxybenzoate. 4-Hydroxybenzoate <=> Phenol + CO2 (R01238, EC 4.1.1.61). Catalysed by flavin prenyltransferase: EIA51_05775.
1-Hydroxymethylnaphthalene => 1-Naphthaldehyde. 1-Hydroxymethylnaphthalene + NAD+ <=> 1-Naphthaldehyde + NADH + H+ (R06917, EC 1.1.1.1). Catalysed by acetaldehyde dehydrogenase / alcohol dehydrogenase: EIA51_08485.
(2-Naphthyl)methanol => 2-Naphthaldehyde. (2-Naphthyl)methanol + NAD+ <=> 2-Naphthaldehyde + NADH + H+ (R06927, EC 1.1.1.1). Catalysed by acetaldehyde dehydrogenase / alcohol dehydrogenase: EIA51_08485.
